Sulfur metabolism in Chondromyces crocatus
Subsystem of KBase model GCF_001189295.1, a genome-scale metabolic model of Chondromyces crocatus. It holds 3 reactions and 2 genes.
The model file names no subsystems; reactions are grouped by the subsystem or pathway that their identifiers have in BiGG, VMH, KEGG or MetaCyc, so a group may be only a fragment of its pathway.

1. AMP,sulfite:thioredoxin-disulfide oxidoreductase(adenosine-5'-phosphosulfate-forming) (rxn05256_c0), EC 1.8.4.10
   APS + trdrd => AMP + H+ + Sulfite + trdox  (cytosol)
   Genes: CMC5_RS02535

2. adenosine 3',5'-bisphosphate,sulfite:oxidized-thioredoxin oxidoreductase (3'-phosphoadenosine-5'-phosphosulfate -forming) (rxn05239_c0), EC 1.8.4.8
   3-phosphoadenylylsulfate + trdrd <=> Adenosine 3-5-bisphosphate + H+ + Sulfite + trdox  (cytosol)
   Genes: CMC5_RS02535

3. hydrogen-sulfide:NADP+ oxidoreductase (rxn00623_c0), EC 1.8.1.2, 1.8.2.2
   3 H2O + 3 NADP + H2S <=> 3 NADPH + 3 H+ + Sulfite  (cytosol)
   Genes: CMC5_RS39950